Cardiolipin Biosynthesis CL(i-15:0/19:0/19:0/i-21:0) (SMP0328279)

Organism: Mus musculus
Category: Metabolite Pathway / Metabolic

Description
Cardiolipin (CL) is an important component of the inner mitochondrial membrane where it constitutes about 20% of the total lipid composition. It is essential for the optimal function of numerous enzymes that are involved in mitochondrial energy metabolism (Wikipedia). Cardiolipin biosynthesis occurs mainly in the mitochondria, but there also exists an alternative synthesis route for CDP-diacylglycerol that takes place in the endoplasmic reticulum. This second route may supplement this pathway. All membrane-localized enzymes are coloured dark green in the image. First, dihydroxyacetone phosphate (or glycerone phosphate) from glycolysis is used by the cytosolic enzyme glycerol-3-phosphate dehydrogenase [NAD(+)] to synthesize sn-glycerol 3-phosphate. Second, the mitochondrial outer membrane enzyme glycerol-3-phosphate acyltransferase esterifies an acyl-group to the sn-1 position of sn-glycerol 3-phosphate to form 1-acyl-sn-glycerol 3-phosphate (lysophosphatidic acid or LPA). Third, the enzyme 1-acyl-sn-glycerol-3-phosphate acyltransferase converts LPA into phosphatidic acid (PA or 1,2-diacyl-sn-glycerol 3-phosphate) by esterifying an acyl-group to the sn-2 position of the glycerol backbone. PA is then transferred to the inner mitochondrial membrane to continue cardiolipin synthesis. Fourth, magnesium-dependent phosphatidate cytidylyltransferase catalyzes the conversion of PA into CDP-diacylglycerol. Fifth, CDP-diacylglycerol--glycerol-3-phosphate 3-phosphatidyltransferase synthesizes phosphatidylglycerophosphate (PGP). Sixth, phosphatidylglycerophosphatase and protein-tyrosine phosphatase dephosphorylates PGP to form phosphatidylglycerol (PG). Last, cardiolipin synthase catalyzes the synthesis of cardiolipin by transferring a phosphatidyl group from a second CDP-diacylglycerol to PG. It requires a divalent metal cation cofactor.

References
PMID 3027100, PMID 3755721, PMID 3015943, PMID 1721057, PMID 16682971, PMID 16141072